One subsystem of AGORA2 Enterococcus faecalis ERV93, a genome-scale metabolic model of Enterococcus faecalis ERV93, version 2.01: 3 reactions and 2 genes.

- 2-Hydroxymuconate <=> 4-Oxalocrotonate in the cytosol. 4-oxalocrotonate tautomerase (EC 5.3.2.6), encoded by HMPREF1343_RS14900. MetaNetX MNXR59574.
- H2O + H+ + 4-Oxalocrotonate <=> 4-Hydroxy-2-oxopentanoate + CO2 in the cytosol. 4-Oxalocrotonate decarboxylase, encoded by WP_002355939.1.
- 2-Polyprenylphenol + CO2 <=> 4-Hydroxy-3-polyprenylbenzoate + H+ in the cytosol. 4-hydroxy-3-polyprenylbenzoate carboxy-lyase, encoded by WP_002355939.1.

Subsystem: Benzoate degradation